Galactose metabolism in Bacteroides ovatus 3 8 47FAA
Subsystem of AGORA2 Bacteroides ovatus 3 8 47FAA, a genome-scale metabolic model of Bacteroides ovatus 3 8 47FAA, version 2.01. It holds 14 reactions and 84 genes.

1. 6-phospho-beta-galactosidase (6PGALSZ2i), EC 3.2.1.85
   H2O + Lactose 6-phosphate <-> 6-Phospho-D-galactose + beta D-glucose  (cytosol)
   Genes: HMPREF1017_RS05230 or WP_032852167.1 or WP_032852126.1 or HMPREF1017_RS08685
   MetaNetX MNXR59466

2. galactose-6-phosphate isomerase (GAL6PI), EC 5.3.1.26
   6-Phospho-D-galactose <-> D-Tagatose 6-phosphate  (cytosol)
   Genes: WP_004307303.1 or HMPREF1017_RS01825
   MetaNetX MNXR55526

3. 6-Phospho-beta-D-galactoside 6-phosphogalactohydrolase (PBGPGH)
   6-Phospho-beta-D-galactoside + H2O <-> 6-Phospho-D-galactose + H+ + alcohol  (cytosol)
   Genes: HMPREF1017_RS08685 or HMPREF1017_RS05230 or WP_032852167.1 or WP_032852126.1

4. 3-Ketolactose galactohydrolase (KLGH)
   3-Ketolactose + H2O <-> 3-Keto-beta-D-galactose + beta D-glucose  (cytosol)
   Genes: HMPREF1017_RS10690 or WP_004305251.1 or HMPREF1017_RS07000 or WP_004306546.1 or WP_004307464.1 or HMPREF1017_RS14590 or WP_004302680.1 or WP_004302672.1 or HMPREF1017_RS00980 or WP_004302974.1 or WP_004307038.1 or WP_004306161.1 or HMPREF1017_RS03145 or HMPREF1017_RS06975 or HMPREF1017_RS21705 or HMPREF1017_RS23845 or WP_004305045.1 or HMPREF1017_RS05205 or HMPREF1017_RS03010 or HMPREF1017_RS11345 or WP_004305742.1 or HMPREF1017_RS01050 or HMPREF1017_RS05320 or HMPREF1017_RS23305 or HMPREF1017_RS10590 or HMPREF1017_RS07120 or HMPREF1017_RS08690 or HMPREF1017_RS12860 or WP_032852037.1 or HMPREF1017_RS13580 or HMPREF1017_RS11435 or HMPREF1017_RS22690 or HMPREF1017_RS19905 or HMPREF1017_RS22995 or HMPREF1017_RS23005 or WP_004305074.1 or WP_004304963.1 or WP_004306153.1 or HMPREF1017_RS07565 or WP_004302677.1 or HMPREF1017_RS10585 or WP_032852047.1 or WP_032851841.1 or WP_004302670.1 or WP_032852090.1 or WP_004303411.1 or HMPREF1017_RS02825 or HMPREF1017_RS02865 or HMPREF1017_RS18415 or WP_004307066.1 or WP_004306151.1 or HMPREF1017_RS02810 or HMPREF1017_RS00840 or HMPREF1017_RS10595 or HMPREF1017_RS06995 or WP_004307116.1 or HMPREF1017_RS22960 or WP_004307477.1 or HMPREF1017_RS22970 or HMPREF1017_RS11300 or HMPREF1017_RS23240 or HMPREF1017_RS11890 or WP_004307622.1

5. 2-dehydro-3-deoxy-6-phosphogalactonate aldolase (DDPGALA), EC 4.1.2.21
   2-Dehydro-3-deoxy-D-galactonate 6-phosphate <-> Glyceraldehyde 3-phosphate + Pyruvate  (cytosol)
   Genes: folB [WP_004299342.1] or HMPREF1017_RS04925
   MetaNetX MNXR55208

6. Tagatose-bisphosphate aldolase (TGBPA), EC 4.1.2.40
   D-Tagatose 1,6-biphosphate <-> Dihydroxyacetone phosphate + Glyceraldehyde 3-phosphate  (cytosol)
   MetaNetX MNXR51075

7. b-galactosidase (LACZ), EC 3.2.1.23
   H2O + Lactose -> D-Galactose + D-glucose  (cytosol)
   Genes: (HMPREF1017_RS10690 or WP_004305251.1 or HMPREF1017_RS07000 or WP_004306546.1 or WP_004302672.1 or WP_004307464.1 or WP_004302680.1 or HMPREF1017_RS00980 or HMPREF1017_RS14590 or WP_004302974.1 or WP_004307038.1 or HMPREF1017_RS03145 or WP_004306161.1 or HMPREF1017_RS06975 or HMPREF1017_RS21705 or WP_004305045.1 or HMPREF1017_RS23845 or HMPREF1017_RS03010 or HMPREF1017_RS05205 or HMPREF1017_RS11345 or WP_004305742.1 or HMPREF1017_RS01050 or HMPREF1017_RS05320 or HMPREF1017_RS23305 or HMPREF1017_RS10590 or HMPREF1017_RS07120 or HMPREF1017_RS08690 or HMPREF1017_RS12860 or WP_032852037.1 or HMPREF1017_RS13580 or HMPREF1017_RS22690 or HMPREF1017_RS11435 or HMPREF1017_RS19905 or HMPREF1017_RS22995 or HMPREF1017_RS23005 or WP_004305074.1 or HMPREF1017_RS07565 or WP_004306153.1 or WP_004304963.1 or WP_004302677.1 or HMPREF1017_RS10585 or WP_032852047.1 or WP_004302670.1 or WP_032851841.1 or WP_032852090.1 or HMPREF1017_RS02825 or WP_004303411.1 or HMPREF1017_RS02865 or HMPREF1017_RS18415 or WP_004307066.1 or WP_004306151.1 or HMPREF1017_RS00840 or HMPREF1017_RS10595 or HMPREF1017_RS02810 or HMPREF1017_RS06995 or WP_004307116.1 or WP_004307477.1 or HMPREF1017_RS22970 or HMPREF1017_RS22960 or HMPREF1017_RS23240 or HMPREF1017_RS11300 or HMPREF1017_RS11890 or WP_004307622.1) or (HMPREF1017_RS22960 or WP_004307477.1 or HMPREF1017_RS22970 or WP_004307116.1 or WP_004307622.1 or HMPREF1017_RS11300 or HMPREF1017_RS23240 or HMPREF1017_RS11890 or WP_032851841.1 or WP_004302670.1 or WP_032852090.1 or WP_004303411.1 or HMPREF1017_RS02825 or HMPREF1017_RS02865 or WP_004306153.1 or HMPREF1017_RS07565 or WP_004304963.1 or WP_004302677.1 or WP_032852047.1 or HMPREF1017_RS10585 or WP_004306151.1 or HMPREF1017_RS02810 or HMPREF1017_RS00840 or HMPREF1017_RS06995 or HMPREF1017_RS10595 or HMPREF1017_RS18415 or WP_004307066.1 or HMPREF1017_RS08690 or HMPREF1017_RS12860 or HMPREF1017_RS10590 or HMPREF1017_RS07120 or HMPREF1017_RS22995 or HMPREF1017_RS23005 or WP_004305074.1 or WP_032852037.1 or HMPREF1017_RS22690 or HMPREF1017_RS11435 or HMPREF1017_RS13580 or HMPREF1017_RS19905 or WP_004302680.1 or WP_004307464.1 or HMPREF1017_RS00980 or WP_004302672.1 or HMPREF1017_RS14590 or WP_004302974.1 or WP_004307038.1 or WP_004306161.1 or HMPREF1017_RS03145 or HMPREF1017_RS10690 or WP_004305251.1 or HMPREF1017_RS07000 or WP_004306546.1 or HMPREF1017_RS01050 or HMPREF1017_RS05320 or HMPREF1017_RS23305 or HMPREF1017_RS06975 or HMPREF1017_RS21705 or HMPREF1017_RS23845 or WP_004305045.1 or HMPREF1017_RS05205 or HMPREF1017_RS03010 or HMPREF1017_RS11345 or WP_004305742.1)
   MetaNetX MNXR93705

8. Galactokinase (GALK), EC 2.7.1.6
   ATP + D-Galactose -> ADP + D-galactopyranose 1-phosphate + H+  (cytosol)
   Genes: HMPREF1017_RS01865 or WP_004307296.1
   MetaNetX MNXR32659

9. UDPglucose-Hexose-1-Phosphate Uridylyltransferase (UGLT), EC 2.7.7.12
   D-galactopyranose 1-phosphate + UDPglucose <-> D-Glucose 1-phosphate + UDP-D-galactose(2-)  (cytosol)
   KEGG R00955; MetaNetX MNXR105090

10. UTP-Glucose-1-Phosphate Uridylyltransferase (GALU), EC 2.7.7.9
   D-Glucose 1-phosphate + H+ + UTP <-> Diphosphate + UDPglucose  (cytosol)
   MetaNetX MNXR69105

11. UDPglucose 4-Epimerase (UDPG4E), EC 5.1.3.2
   UDPglucose <-> UDP-D-galactose(2-)  (cytosol)
   Genes: HMPREF1017_RS08590 or HMPREF1017_RS19795 or HMPREF1017_RS17230 or WP_004305762.1 or HMPREF1017_RS22365 or HMPREF1017_RS18725 or galE [WP_004295588.1] or WP_004304021.1 or HMPREF1017_RS18800
   KEGG R00291; MetaNetX MNXR105057

12. Galactose oxidase (GALOX)
   D-Galactose + H2O + O2 -> D-Galactonate + Hydrogen peroxide + H+  (cytosol)
   Genes: WP_032852208.1

13. D-Galactose:oxygen 6-oxidoreductase (GOOR)
   D-Galactose + O2 <-> D-galacto-Hexodialdose + Hydrogen peroxide  (cytosol)
   Genes: WP_032852208.1

14. 1,4-Lactone hydroxyacylhydrolase (LHAH)
   1,4-Lactone + H2O <-> 4-Hydroxyacid + H+  (cytosol)
   Genes: WP_032848766.1